Biosynthesis of amino acids - Syntrophotalea acetylenica
KEGG pathway pace01230
Organism: Syntrophotalea acetylenica (Prokaryotes > Bacteria > Thermodesulfobacteriota > Syntrophotalea)
The steps and any description are KEGG's general ones. This genome's genes are matched to them by orthology.
Class: Pathway map

## Valine/isoleucine biosynthesis, pyruvate => valine / 2-oxobutanoate => isoleucine (module M00019, complete in this genome)
Step 1: Pyruvate => (S)-2-Acetolactate. (S)-2-Acetolactate + CO2 <=> 2 Pyruvate (R00226, EC 2.2.1.6). Catalysed by acetolactate synthase I/II/III large subunit: A6070_08290, A6070_09495, A6070_14230; acetolactate synthase I/III small subunit: A6070_08285.
Step 2: (S)-2-Acetolactate <=> 3-Hydroxy-3-methyl-2-oxobutanoic acid (R05071, EC 1.1.1.86). Catalysed by ketol-acid reductoisomerase: A6070_02675.
Step 3: 3-Hydroxy-3-methyl-2-oxobutanoic acid => (R)-2,3-Dihydroxy-3-methylbutanoate. (R)-2,3-Dihydroxy-3-methylbutanoate + NADP+ <=> 3-Hydroxy-3-methyl-2-oxobutanoic acid + NADPH + H+ (R04440, EC 1.1.1.86). Catalysed by ketol-acid reductoisomerase: A6070_02675.
Alternative to steps 2-3: (S)-2-Acetolactate => (R)-2,3-Dihydroxy-3-methylbutanoate. (R)-2,3-Dihydroxy-3-methylbutanoate + NADP+ <=> (S)-2-Acetolactate + NADPH + H+ (R04439, EC 1.1.1.86). Catalysed by ketol-acid reductoisomerase: A6070_02675.
Step 4: (R)-2,3-Dihydroxy-3-methylbutanoate => 3-Methyl-2-oxobutanoic acid. (R)-2,3-Dihydroxy-3-methylbutanoate <=> 3-Methyl-2-oxobutanoic acid + H2O (R04441, EC 4.2.1.9). Catalysed by dihydroxy-acid dehydratase: A6070_08295.
Step 5: 3-Methyl-2-oxobutanoic acid <=> L-Valine. L-Valine + 2-Oxoglutarate <=> 3-Methyl-2-oxobutanoic acid + L-Glutamate (R01214, EC 2.6.1.42). Catalysed by branched-chain amino acid aminotransferase: A6070_02435, A6070_10490.
Step 6: New starting compound: 2-Oxobutanoate => (S)-2-Aceto-2-hydroxybutanoate. Pyruvate + 2-Oxobutanoate <=> (S)-2-Aceto-2-hydroxybutanoate + CO2 (R08648, EC 2.2.1.6). Catalysed by acetolactate synthase I/II/III large subunit: A6070_08290, A6070_09495, A6070_14230; acetolactate synthase I/III small subunit: A6070_08285.
Step 7: (S)-2-Aceto-2-hydroxybutanoate <=> (R)-3-Hydroxy-3-methyl-2-oxopentanoate (R05069, EC 1.1.1.86). Catalysed by ketol-acid reductoisomerase: A6070_02675.
Step 8: (R)-3-Hydroxy-3-methyl-2-oxopentanoate => (R)-2,3-Dihydroxy-3-methylpentanoate. (R)-2,3-Dihydroxy-3-methylpentanoate + NADP+ <=> (R)-3-Hydroxy-3-methyl-2-oxopentanoate + NADPH + H+ (R05068, EC 1.1.1.86). Catalysed by ketol-acid reductoisomerase: A6070_02675.
Step 9: (R)-2,3-Dihydroxy-3-methylpentanoate => (S)-3-Methyl-2-oxopentanoic acid. (R)-2,3-Dihydroxy-3-methylpentanoate <=> (S)-3-Methyl-2-oxopentanoic acid + H2O (R05070, EC 4.2.1.9). Catalysed by dihydroxy-acid dehydratase: A6070_08295.
Step 10: (S)-3-Methyl-2-oxopentanoic acid <=> L-Isoleucine. L-Isoleucine + 2-Oxoglutarate <=> (S)-3-Methyl-2-oxopentanoic acid + L-Glutamate (R02199, EC 2.6.1.42). Catalysed by branched-chain amino acid aminotransferase: A6070_02435, A6070_10490.

## Lysine biosynthesis, DAP aminotransferase pathway, aspartate => lysine (module M00527, complete in this genome)
Step 1: L-Aspartate => 4-Phospho-L-aspartate. ATP + L-Aspartate <=> ADP + 4-Phospho-L-aspartate (R00480, EC 2.7.2.4). Catalysed by aspartate kinase: A6070_10400.
Step 2: 4-Phospho-L-aspartate => L-Aspartate 4-semialdehyde. L-Aspartate 4-semialdehyde + Orthophosphate + NADP+ <=> 4-Phospho-L-aspartate + NADPH + H+ (R02291, EC 1.2.1.11). Catalysed by aspartate-semialdehyde dehydrogenase: A6070_08255.
Step 3: L-Aspartate 4-semialdehyde => (2S,4S)-4-Hydroxy-2,3,4,5-tetrahydrodipicolinate. L-Aspartate 4-semialdehyde + Pyruvate <=> (2S,4S)-4-Hydroxy-2,3,4,5-tetrahydrodipicolinate + H2O (R10147, EC 4.3.3.7). Catalysed by 4-hydroxy-tetrahydrodipicolinate synthase: A6070_03210.
Step 4: (2S,4S)-4-Hydroxy-2,3,4,5-tetrahydrodipicolinate => 2,3,4,5-Tetrahydrodipicolinate. 2,3,4,5-Tetrahydrodipicolinate + NAD+ + H2O <=> (2S,4S)-4-Hydroxy-2,3,4,5-tetrahydrodipicolinate + NADH + H+ (R04198, EC 1.17.1.8). Catalysed by 4-hydroxy-tetrahydrodipicolinate reductase: A6070_03205. Alternatively: 2,3,4,5-Tetrahydrodipicolinate + NADP+ + H2O <=> (2S,4S)-4-Hydroxy-2,3,4,5-tetrahydrodipicolinate + NADPH + H+ (R04199, EC 1.17.1.8). Catalysed by 4-hydroxy-tetrahydrodipicolinate reductase: A6070_03205.
Step 5: 2,3,4,5-Tetrahydrodipicolinate => LL-2,6-Diaminoheptanedioate. LL-2,6-Diaminoheptanedioate + 2-Oxoglutarate <=> 2,3,4,5-Tetrahydrodipicolinate + L-Glutamate + H2O (R07613, EC 2.6.1.83). Catalysed by LL-diaminopimelate aminotransferase: A6070_03200.
Step 6: LL-2,6-Diaminoheptanedioate <=> meso-2,6-Diaminoheptanedioate (R02735, EC 5.1.1.7). Catalysed by diaminopimelate epimerase: A6070_00115.
Step 7: meso-2,6-Diaminoheptanedioate => L-Lysine. meso-2,6-Diaminoheptanedioate <=> L-Lysine + CO2 (R00451, EC 4.1.1.20). Catalysed by diaminopimelate decarboxylase: A6070_03215.

## Tryptophan biosynthesis, chorismate => tryptophan (module M00023, complete in this genome)
Step 1: Chorismate => Anthranilate. Chorismate + Ammonia <=> Anthranilate + Pyruvate + H2O (R00985, EC 4.1.3.27). Catalysed by anthranilate synthase component I: A6070_11930; anthranilate synthase component II: A6070_11925. Alternatively: Chorismate + L-Glutamine <=> Anthranilate + Pyruvate + L-Glutamate (R00986, EC 4.1.3.27). Catalysed by anthranilate synthase component I: A6070_11930; anthranilate synthase component II: A6070_11925.
Step 2: Anthranilate => N-(5-Phospho-D-ribosyl)anthranilate. N-(5-Phospho-D-ribosyl)anthranilate + Diphosphate <=> Anthranilate + 5-Phospho-alpha-D-ribose 1-diphosphate (R01073, EC 2.4.2.18). Catalysed by anthranilate phosphoribosyltransferase: A6070_11920.
Step 3: N-(5-Phospho-D-ribosyl)anthranilate <=> 1-(2-Carboxyphenylamino)-1-deoxy-D-ribulose 5-phosphate (R03509, EC 5.3.1.24). Catalysed by phosphoribosylanthranilate isomerase: A6070_11910.
Step 4: 1-(2-Carboxyphenylamino)-1-deoxy-D-ribulose 5-phosphate => Indoleglycerol phosphate. 1-(2-Carboxyphenylamino)-1-deoxy-D-ribulose 5-phosphate <=> Indoleglycerol phosphate + CO2 + H2O (R03508, EC 4.1.1.48). Catalysed by indole-3-glycerol phosphate synthase: A6070_11915.
Step 5: Indoleglycerol phosphate => L-Tryptophan. L-Serine + Indoleglycerol phosphate <=> L-Tryptophan + D-Glyceraldehyde 3-phosphate + H2O (R02722, EC 4.2.1.20). Catalysed by tryptophan synthase alpha chain: A6070_04090; tryptophan synthase beta chain: A6070_04095, A6070_04955.

## Threonine biosynthesis, aspartate => homoserine => threonine (module M00018, complete in this genome)
Step 1: L-Aspartate => 4-Phospho-L-aspartate. Reaction R00480 (A6070_10400), as in step 1 of module M00527.
Step 2: 4-Phospho-L-aspartate => L-Aspartate 4-semialdehyde. Reaction R02291 (A6070_08255), as in step 2 of module M00527.
Step 3: L-Aspartate 4-semialdehyde => L-Homoserine. L-Homoserine + NAD+ <=> L-Aspartate 4-semialdehyde + NADH + H+ (R01773, EC 1.1.1.3). Catalysed by homoserine dehydrogenase: A6070_05990. Alternatively: L-Homoserine + NADP+ <=> L-Aspartate 4-semialdehyde + NADPH + H+ (R01775, EC 1.1.1.3). Catalysed by homoserine dehydrogenase: A6070_05990.
Step 4: L-Homoserine => O-Phospho-L-homoserine. ATP + L-Homoserine <=> ADP + O-Phospho-L-homoserine (R01771, EC 2.7.1.39). Catalysed by homoserine kinase type II: A6070_03940.
Step 5: O-Phospho-L-homoserine => L-Threonine. O-Phospho-L-homoserine + H2O <=> L-Threonine + Orthophosphate (R01466, EC 4.2.3.1). Catalysed by threonine synthase: A6070_07640.

## Ornithine biosynthesis, glutamate => ornithine (module M00028, complete in this genome)
Step 1: L-Glutamate => N-Acetyl-L-glutamate. Acetyl-CoA + L-Glutamate <=> CoA + N-Acetyl-L-glutamate (R00259, EC 2.3.1.1). Catalysed by amino-acid N-acetyltransferase: A6070_03785; glutamate N-acetyltransferase / amino-acid N-acetyltransferase: A6070_03800.
Step 2: N-Acetyl-L-glutamate => N-Acetyl-L-glutamate 5-phosphate. ATP + N-Acetyl-L-glutamate <=> ADP + N-Acetyl-L-glutamate 5-phosphate (R02649, EC 2.7.2.8). Catalysed by acetylglutamate kinase: A6070_03250.
Step 3: N-Acetyl-L-glutamate 5-phosphate => N-Acetyl-L-glutamate 5-semialdehyde. N-Acetyl-L-glutamate 5-semialdehyde + Orthophosphate + NADP+ <=> N-Acetyl-L-glutamate 5-phosphate + NADPH + H+ (R03443, EC 1.2.1.38). Catalysed by N-acetyl-gamma-glutamyl-phosphate reductase: argC (A6070_08230).
Step 4: N-Acetyl-L-glutamate 5-semialdehyde => N-Acetylornithine. N-Acetylornithine + 2-Oxoglutarate <=> N-Acetyl-L-glutamate 5-semialdehyde + L-Glutamate (R02283, EC 2.6.1.11). Catalysed by acetylornithine/N-succinyldiaminopimelate aminotransferase: A6070_03245.
Step 5: N-Acetylornithine => L-Ornithine. N-Acetylornithine + L-Glutamate <=> L-Ornithine + N-Acetyl-L-glutamate (R02282, EC 2.3.1.35). Catalysed by glutamate N-acetyltransferase / amino-acid N-acetyltransferase: A6070_03800.

## Pentose phosphate pathway, non-oxidative phase, fructose-6P => ribose-5P (module M00007, complete in this genome)
Step 1: D-Fructose 6-phosphate + D-Glyceraldehyde 3-phosphate <=> D-Erythrose 4-phosphate + D-Xylulose 5-phosphate (R01067, EC 2.2.1.1). Catalysed by transketolase: A6070_00575, A6070_13365, A6070_13370.
Step 2: D-Erythrose 4-phosphate + D-Fructose 6-phosphate <=> Sedoheptulose 7-phosphate + D-Glyceraldehyde 3-phosphate. Sedoheptulose 7-phosphate + D-Glyceraldehyde 3-phosphate <=> D-Erythrose 4-phosphate + D-Fructose 6-phosphate (R08575, EC 2.2.1.2). Catalysed by transaldolase: A6070_14570.
Step 3: Sedoheptulose 7-phosphate + D-Glyceraldehyde 3-phosphate <=> D-Ribose 5-phosphate + D-Xylulose 5-phosphate (R01641, EC 2.2.1.1). Catalysed by transketolase: A6070_00575, A6070_13365, A6070_13370.
Step 4: D-Xylulose 5-phosphate <=> D-Ribulose 5-phosphate. D-Ribulose 5-phosphate <=> D-Xylulose 5-phosphate (R01529, EC 5.1.3.1). Catalysed by ribulose-phosphate 3-epimerase: A6070_14530.
Step 5: D-Ribulose 5-phosphate <=> D-Ribose 5-phosphate. D-Ribose 5-phosphate <=> D-Ribulose 5-phosphate (R01056, EC 5.3.1.6). Catalysed by ribose 5-phosphate isomerase B: A6070_05945.

## Citrate cycle, first carbon oxidation, oxaloacetate => 2-oxoglutarate (module M00010, complete in this genome)
Step 1: Oxaloacetate + Acetyl-CoA => Citrate. Citrate + CoA <=> Acetyl-CoA + H2O + Oxaloacetate (R00351, EC 2.3.3.1). Catalysed by citrate synthase: A6070_08690.
Step 2: Citrate => Isocitrate. Citrate <=> cis-Aconitate + H2O (R01325, EC 4.2.1.3). Catalysed by aconitate hydratase 2 / 2-methylisocitrate dehydratase: A6070_04370. Then: Isocitrate <=> cis-Aconitate + H2O (R01900, EC 4.2.1.3). Catalysed by aconitate hydratase 2 / 2-methylisocitrate dehydratase: A6070_04370. Alternatively: Citrate <=> Isocitrate (R01324, EC 4.2.1.3). Catalysed by aconitate hydratase 2 / 2-methylisocitrate dehydratase: A6070_04370.
Step 3: Isocitrate => 2-Oxoglutarate. Isocitrate + NADP+ <=> Oxalosuccinate + NADPH + H+ (R01899, EC 1.1.1.42). Catalysed by isocitrate dehydrogenase: A6070_10100. Then: Oxalosuccinate <=> 2-Oxoglutarate + CO2 (R00268, EC 1.1.1.42). Catalysed by isocitrate dehydrogenase: A6070_10100. Alternatively: Isocitrate + NADP+ <=> 2-Oxoglutarate + CO2 + NADPH + H+ (R00267, EC 1.1.1.42). Catalysed by isocitrate dehydrogenase: A6070_10100. Alternatively: Isocitrate + NAD+ <=> 2-Oxoglutarate + CO2 + NADH + H+ (R00709, EC 1.1.1.41). Catalysed by isocitrate dehydrogenase (NAD+): A6070_02960.

## Proline biosynthesis, glutamate => proline (module M00015, complete in this genome)
Step 1: L-Glutamate => L-Glutamyl 5-phosphate. ATP + L-Glutamate <=> ADP + L-Glutamyl 5-phosphate (R00239, EC 2.7.2.11). Catalysed by glutamate 5-kinase: A6070_02470.
Step 2: L-Glutamyl 5-phosphate => L-Glutamate 5-semialdehyde. L-Glutamate 5-semialdehyde + Orthophosphate + NADP+ <=> L-Glutamyl 5-phosphate + NADPH + H+ (R03313, EC 1.2.1.41). Catalysed by glutamate-5-semialdehyde dehydrogenase: proA (A6070_02475).
Step 3: L-Glutamate 5-semialdehyde => (S)-1-Pyrroline-5-carboxylate. L-Glutamate 5-semialdehyde <=> (S)-1-Pyrroline-5-carboxylate + H2O (R03314). Non-enzymatic.
Step 4: (S)-1-Pyrroline-5-carboxylate => L-Proline. L-Proline + NADP+ <=> (S)-1-Pyrroline-5-carboxylate + NADPH + H+ (R01251, EC 1.5.1.2). Catalysed by pyrroline-5-carboxylate reductase: A6070_01945.

## Arginine biosynthesis, ornithine => arginine (module M00844, complete in this genome)
Step 1: Carbamoyl phosphate + L-Ornithine => L-Citrulline. Carbamoyl phosphate + L-Ornithine <=> Orthophosphate + L-Citrulline (R01398, EC 2.1.3.3). Catalysed by ornithine carbamoyltransferase: A6070_03240.
Step 2: L-Citrulline + L-Aspartate => N-(L-Arginino)succinate. ATP + L-Citrulline + L-Aspartate <=> AMP + Diphosphate + N-(L-Arginino)succinate (R01954, EC 6.3.4.5). Catalysed by argininosuccinate synthase: A6070_03230.
Step 3: N-(L-Arginino)succinate => L-Arginine + Fumarate. N-(L-Arginino)succinate <=> Fumarate + L-Arginine (R01086, EC 4.3.2.1). Catalysed by argininosuccinate lyase: A6070_03225.

## Cysteine biosynthesis, serine => cysteine (module M00021, complete in this genome)
Step 1: L-Serine => O-Acetyl-L-serine. L-Serine + Acetyl-CoA <=> O-Acetyl-L-serine + CoA (R00586, EC 2.3.1.30). Catalysed by serine O-acetyltransferase: A6070_08055.
Step 2: O-Acetyl-L-serine + Hydrogen sulfide => L-Cysteine. O-Acetyl-L-serine + Hydrogen sulfide <=> L-Cysteine + Acetate (R00897, EC 2.5.1.47). Catalysed by cysteine synthase: A6070_03160.

## Methionine biosynthesis, aspartate => homoserine => methionine (module M00017, partly present)
Step 1: L-Aspartate => 4-Phospho-L-aspartate. Reaction R00480 (A6070_10400), as in step 1 of module M00527.
Step 2: 4-Phospho-L-aspartate => L-Aspartate 4-semialdehyde. Reaction R02291 (A6070_08255), as in step 2 of module M00527.
Step 3: L-Aspartate 4-semialdehyde => L-Homoserine. Reaction R01773 (A6070_05990), as in step 3 of module M00018. Alternatively: Reaction R01775 (A6070_05990), as in step 3 of module M00018.
Step 4: L-Homoserine => O-Succinyl-L-homoserine. Succinyl-CoA + L-Homoserine <=> CoA + O-Succinyl-L-homoserine (R01777, EC 2.3.1.46). Catalysed by homoserine O-acetyltransferase/O-succinyltransferase: metX (A6070_13780).
Step 5: O-Succinyl-L-homoserine => L-Cystathionine. Reaction R03260. No gene is listed for this step.
Step 6: From the product of step 3: L-Homoserine => O-Phospho-L-homoserine. Reaction R01771 (A6070_03940), as in step 4 of module M00018.
Step 7: O-Phospho-L-homoserine => L-Cystathionine. Reaction R13363. No gene is listed for this step.
Step 8: L-Cystathionine => L-Homocysteine. L-Cystathionine + H2O <=> L-Homocysteine + Ammonia + Pyruvate (R01286, EC 4.4.1.13). Catalysed by cysteine-S-conjugate beta-lyase: A6070_01405.
Step 9: L-Homocysteine => L-Methionine. 5-Methyltetrahydrofolate + L-Homocysteine <=> Tetrahydrofolate + L-Methionine (R00946, EC 2.1.1.13). Catalysed by 5-methyltetrahydrofolate--homocysteine methyltransferase: A6070_13380; methionine synthase / methylenetetrahydrofolate reductase (NADH): A6070_14520.

## Histidine biosynthesis, PRPP => histidine (module M00026, partly present)
Step 1: 5-Phospho-alpha-D-ribose 1-diphosphate => 1-(5-Phospho-D-ribosyl)-ATP. 1-(5-Phospho-D-ribosyl)-ATP + Diphosphate <=> ATP + 5-Phospho-alpha-D-ribose 1-diphosphate (R01071, EC 2.4.2.17). Catalysed by ATP phosphoribosyltransferase: A6070_08860, A6070_13220; ATP phosphoribosyltransferase regulatory subunit: A6070_14315.
Step 2: 1-(5-Phospho-D-ribosyl)-ATP => Phosphoribosyl-AMP. 1-(5-Phospho-D-ribosyl)-ATP + H2O <=> Phosphoribosyl-AMP + Diphosphate (R04035, EC 3.6.1.31). Catalysed by phosphoribosyl-AMP cyclohydrolase / phosphoribosyl-ATP pyrophosphohydrolase: A6070_13190.
Step 3: Phosphoribosyl-AMP => 5-(5-Phospho-D-ribosylaminoformimino)-1-(5-phosphoribosyl)-imidazole-4-carboxamide. Phosphoribosyl-AMP + H2O <=> 5-(5-Phospho-D-ribosylaminoformimino)-1-(5-phosphoribosyl)-imidazole-4-carboxamide (R04037, EC 3.5.4.19). Catalysed by phosphoribosyl-AMP cyclohydrolase: A6070_08865; phosphoribosyl-AMP cyclohydrolase / phosphoribosyl-ATP pyrophosphohydrolase: A6070_13190.
Step 4: 5-(5-Phospho-D-ribosylaminoformimino)-1-(5-phosphoribosyl)-imidazole-4-carboxamide <=> N-(5'-Phospho-D-1'-ribulosylformimino)-5-amino-1-(5''-phospho-D-ribosyl)-4-imidazolecarboxamide (R04640, EC 5.3.1.16). Catalysed by phosphoribosylformimino-5-aminoimidazole carboxamide ribotide isomerase: A6070_13200.
Step 5: N-(5'-Phospho-D-1'-ribulosylformimino)-5-amino-1-(5''-phospho-D-ribosyl)-4-imidazolecarboxamide => D-erythro-1-(Imidazol-4-yl)glycerol 3-phosphate. N-(5'-Phospho-D-1'-ribulosylformimino)-5-amino-1-(5''-phospho-D-ribosyl)-4-imidazolecarboxamide + L-Glutamine <=> D-erythro-1-(Imidazol-4-yl)glycerol 3-phosphate + 1-(5'-Phosphoribosyl)-5-amino-4-imidazolecarboxamide + L-Glutamate (R04558, EC 4.3.2.10). Catalysed by imidazole glycerol-phosphate synthase subunit HisF: A6070_12850, A6070_13195.
Step 6: D-erythro-1-(Imidazol-4-yl)glycerol 3-phosphate => 3-(Imidazol-4-yl)-2-oxopropyl phosphate. D-erythro-1-(Imidazol-4-yl)glycerol 3-phosphate <=> 3-(Imidazol-4-yl)-2-oxopropyl phosphate + H2O (R03457, EC 4.2.1.19). Catalysed by imidazoleglycerol-phosphate dehydratase: hisB (A6070_13210).
Step 7: 3-(Imidazol-4-yl)-2-oxopropyl phosphate => L-Histidinol phosphate. L-Histidinol phosphate + 2-Oxoglutarate <=> 3-(Imidazol-4-yl)-2-oxopropyl phosphate + L-Glutamate (R03243, EC 2.6.1.9). Catalysed by histidinol-phosphate aminotransferase: A6070_14120.
Step 8: L-Histidinol phosphate => L-Histidinol. Reaction R03013. No gene is listed for this step.
Step 9: L-Histidinol => L-Histidinal. Reaction R03012. No gene is listed for this step.
Step 10: L-Histidinal => L-Histidine. Reaction R01163. No gene is listed for this step.

## Shikimate pathway, phosphoenolpyruvate + erythrose-4P => chorismate (module M00022, partly present)
Step 1: Phosphoenolpyruvate + D-Erythrose 4-phosphate => 2-Dehydro-3-deoxy-D-arabino-heptonate 7-phosphate. Phosphoenolpyruvate + D-Erythrose 4-phosphate + H2O <=> 2-Dehydro-3-deoxy-D-arabino-heptonate 7-phosphate + Orthophosphate (R01826, EC 2.5.1.54). Catalysed by 3-deoxy-7-phosphoheptulonate synthase: A6070_12645; 3-deoxy-7-phosphoheptulonate synthase: A6070_00940, A6070_11770.
Step 2: 2-Dehydro-3-deoxy-D-arabino-heptonate 7-phosphate => 3-Dehydroquinate. 2-Dehydro-3-deoxy-D-arabino-heptonate 7-phosphate <=> 3-Dehydroquinate + Orthophosphate (R03083, EC 4.2.3.4). Catalysed by 3-dehydroquinate synthase: A6070_04560.
Step 3: 3-Dehydroquinate => 3-Dehydroshikimate. 3-Dehydroquinate <=> 3-Dehydroshikimate + H2O (R03084, EC 4.2.1.10). Catalysed by 3-dehydroquinate dehydratase II: A6070_04325.
Step 4: 3-Dehydroshikimate => Shikimate. Shikimate + NADP+ <=> 3-Dehydroshikimate + NADPH + H+ (R02413, EC 1.1.1.25). Catalysed by shikimate dehydrogenase: A6070_04470.
Step 5: Shikimate => Shikimate 3-phosphate. ATP + Shikimate <=> ADP + Shikimate 3-phosphate (R02412, EC 2.7.1.71). Catalysed by shikimate kinase: A6070_06395.
Step 6: Shikimate 3-phosphate => 5-O-(1-Carboxyvinyl)-3-phosphoshikimate. Reaction R03460. No gene is listed for this step.
Step 7: 5-O-(1-Carboxyvinyl)-3-phosphoshikimate => Chorismate. 5-O-(1-Carboxyvinyl)-3-phosphoshikimate <=> Chorismate + Orthophosphate (R01714, EC 4.2.3.5). Catalysed by chorismate synthase: A6070_04555.

## Glycolysis, core module involving three-carbon compounds (module M00002, partly present)
Step 1: Glycerone phosphate <=> D-Glyceraldehyde 3-phosphate. Reaction R01015. No gene is listed for this step.
Step 2: D-Glyceraldehyde 3-phosphate <=> 3-Phospho-D-glyceroyl phosphate. D-Glyceraldehyde 3-phosphate + Orthophosphate + NAD+ <=> 3-Phospho-D-glyceroyl phosphate + NADH + H+ (R01061, EC 1.2.1.12). Catalysed by glyceraldehyde 3-phosphate dehydrogenase (phosphorylating): A6070_05405, A6070_11125, A6070_13415.
Step 3: 3-Phospho-D-glyceroyl phosphate <=> 3-Phospho-D-glycerate. ATP + 3-Phospho-D-glycerate <=> ADP + 3-Phospho-D-glyceroyl phosphate (R01512, EC 2.7.2.3). Catalysed by phosphoglycerate kinase: pgk (A6070_05410).
Step 4: 3-Phospho-D-glycerate <=> 2-Phospho-D-glycerate. 2-Phospho-D-glycerate <=> 3-Phospho-D-glycerate (R01518, EC 5.4.2.12). Catalysed by 2,3-bisphosphoglycerate-independent phosphoglycerate mutase: A6070_02500; 2,3-bisphosphoglycerate-independent phosphoglycerate mutase: A6070_12860.
Step 5: 2-Phospho-D-glycerate <=> Phosphoenolpyruvate. 2-Phospho-D-glycerate <=> Phosphoenolpyruvate + H2O (R00658, EC 4.2.1.11). Catalysed by enolase 1/2/3: eno (A6070_09100).
Step 6: Phosphoenolpyruvate => Pyruvate. ATP + Pyruvate <=> ADP + Phosphoenolpyruvate (R00200, EC 2.7.1.40). Catalysed by pyruvate kinase: A6070_01210.

## Phenylalanine biosynthesis, chorismate => phenylpyruvate => phenylalanine (module M00024, partly present)
Step 1: Chorismate <=> Prephenate (R01715, EC 5.4.99.5). Catalysed by chorismate mutase: A6070_05345; chorismate mutase / prephenate dehydratase: A6070_08180.
Step 2: Prephenate => Phenylpyruvate. Prephenate <=> Phenylpyruvate + H2O + CO2 (R01373, EC 4.2.1.51). Catalysed by chorismate mutase / prephenate dehydratase: A6070_08180.
Step 3: Phenylpyruvate => L-Phenylalanine. L-Phenylalanine + 2-Oxoglutarate <=> Phenylpyruvate + L-Glutamate (R00694, EC 2.6.1.1, 2.6.1.9). Catalysed by histidinol-phosphate aminotransferase: A6070_14120; aspartate aminotransferase: A6070_08185.

## Serine biosynthesis, glycerate-3P => serine (module M00020, partly present)
Step 1: 3-Phospho-D-glycerate <=> 3-Phosphonooxypyruvate. 3-Phospho-D-glycerate + NAD+ <=> 3-Phosphonooxypyruvate + NADH + H+ (R01513, EC 1.1.1.95). Catalysed by D-3-phosphoglycerate dehydrogenase / 2-oxoglutarate reductase: A6070_00950, A6070_02040, A6070_12580.
Step 2: 3-Phosphonooxypyruvate <=> O-Phospho-L-serine. Reaction R04173. No gene is listed for this step.
Step 3: O-Phospho-L-serine => L-Serine. O-Phospho-L-serine + H2O <=> L-Serine + Orthophosphate (R00582, EC 3.1.3.3). Catalysed by phosphoserine phosphatase: A6070_13500.

## Formaldehyde assimilation, ribulose monophosphate pathway (module M00345, partly present)
Step 1: D-Ribulose 5-phosphate + Formaldehyde <=> D-arabino-Hex-3-ulose 6-phosphate. Reaction R05338. No gene is listed for this step.
Step 2: D-arabino-Hex-3-ulose 6-phosphate <=> D-Fructose 6-phosphate. Reaction R05339. No gene is listed for this step.
Step 3: D-Fructose 6-phosphate <=> D-Fructose 1,6-bisphosphate. ATP + D-Fructose 6-phosphate <=> ADP + D-Fructose 1,6-bisphosphate (R00756, EC 2.7.1.11). Catalysed by ATP-dependent phosphofructokinase / diphosphate-dependent phosphofructokinase: A6070_07610.
Step 4: D-Fructose 1,6-bisphosphate <=> D-Glyceraldehyde 3-phosphate. D-Fructose 1,6-bisphosphate <=> Glycerone phosphate + D-Glyceraldehyde 3-phosphate (R01068, EC 4.1.2.13). Catalysed by fructose-bisphosphate aldolase, class II: A6070_11120.

## Further reactions
N-Succinyl-2-L-amino-6-oxoheptanedioate => N-Succinyl-LL-2,6-diaminoheptanedioate. N-Succinyl-LL-2,6-diaminoheptanedioate + 2-Oxoglutarate <=> N-Succinyl-2-L-amino-6-oxoheptanedioate + L-Glutamate (R04475, EC 2.6.1.17). Catalysed by acetylornithine/N-succinyldiaminopimelate aminotransferase: A6070_03245.
L-Methionine => S-Adenosyl-L-methionine. Orthophosphate + Diphosphate + S-Adenosyl-L-methionine <=> ATP + L-Methionine + H2O (R00177, EC 2.5.1.6). Catalysed by S-adenosylmethionine synthetase: A6070_08385, A6070_14210.
S-Adenosyl-L-homocysteine => S-Ribosyl-L-homocysteine. S-Adenosyl-L-homocysteine + H2O <=> S-Ribosyl-L-homocysteine + Adenine (R00194, EC 3.2.2.9). Catalysed by adenosylhomocysteine nucleosidase: A6070_04900.
(R)-2-Methylmalate => 2-Methylmaleate. (R)-2-Methylmalate <=> 2-Methylmaleate + H2O (R03896, EC 4.2.1.35). Catalysed by 3-isopropylmalate/(R)-2-methylmalate dehydratase small subunit: A6070_08265.
2-Methylmaleate => D-erythro-3-Methylmalate. 2-Methylmaleate + H2O <=> D-erythro-3-Methylmalate (R03898, EC 4.2.1.35). Catalysed by 3-isopropylmalate/(R)-2-methylmalate dehydratase small subunit: A6070_08265.
D-erythro-3-Methylmalate => 2-Oxobutanoate. 2-Oxobutanoate + CO2 + NADH + H+ <=> D-erythro-3-Methylmalate + NAD+ (R00994, EC 1.1.1.85). Catalysed by 3-isopropylmalate dehydrogenase: A6070_08260.
3-(4-Hydroxyphenyl)pyruvate => L-Tyrosine. L-Tyrosine + 2-Oxoglutarate <=> 3-(4-Hydroxyphenyl)pyruvate + L-Glutamate (R00734, EC 2.6.1.1, 2.6.1.9). Catalysed by histidinol-phosphate aminotransferase: A6070_14120; aspartate aminotransferase: A6070_08185.
L-Arogenate => L-Phenylalanine. L-Arogenate <=> L-Phenylalanine + H2O + CO2 (R00691, EC 4.2.1.51). Catalysed by chorismate mutase / prephenate dehydratase: A6070_08180.
D-Ribose 5-phosphate => 5-Phospho-alpha-D-ribose 1-diphosphate. ATP + D-Ribose 5-phosphate <=> AMP + 5-Phospho-alpha-D-ribose 1-diphosphate (R01049, EC 2.7.6.1). Catalysed by ribose-phosphate pyrophosphokinase: A6070_08755.
Pyruvate => Oxaloacetate. ATP + Pyruvate + HCO3- <=> ADP + Orthophosphate + Oxaloacetate (R00344, EC 6.4.1.1). Catalysed by pyruvate carboxylase: A6070_08535.
3-Methyl-2-oxobutanoic acid => alpha-Isopropylmalate. alpha-Isopropylmalate + CoA <=> Acetyl-CoA + 3-Methyl-2-oxobutanoic acid + H2O (R01213, EC 2.3.3.13). Catalysed by 2-isopropylmalate synthase: A6070_08275, A6070_10395.
alpha-Isopropylmalate => (2R,3S)-3-Isopropylmalate. (2R,3S)-3-Isopropylmalate <=> alpha-Isopropylmalate (R10170, EC 4.2.1.33). Catalysed by 3-isopropylmalate/(R)-2-methylmalate dehydratase small subunit: A6070_08265.
(2R,3S)-3-Isopropylmalate => 4-Methyl-2-oxopentanoate. (2R,3S)-3-Isopropylmalate + NAD+ <=> 4-Methyl-2-oxopentanoate + CO2 + NADH + H+ (R10052, EC 1.1.1.85). Catalysed by 3-isopropylmalate dehydrogenase: A6070_08260.
L-Aspartate <=> Oxaloacetate. L-Aspartate + 2-Oxoglutarate <=> Oxaloacetate + L-Glutamate (R00355, EC 2.6.1.1). Catalysed by aspartate aminotransferase: A6070_08185.
L-Aspartate => L-Asparagine. ATP + L-Aspartate + L-Glutamine + H2O <=> AMP + Diphosphate + L-Asparagine + L-Glutamate (R00578, EC 6.3.5.4). Catalysed by asparagine synthase (glutamine-hydrolysing): A6070_07525, A6070_13030.
L-Glutamate => L-Glutamine. ATP + L-Glutamate + Ammonia <=> ADP + Orthophosphate + L-Glutamine (R00253, EC 6.3.1.2). Catalysed by glutamine synthetase: glnA (A6070_06865).
L-Glutamine => L-Glutamate. 2 L-Glutamate + NADP+ <=> L-Glutamine + 2-Oxoglutarate + NADPH + H+ (R00114, EC 1.4.1.13). Catalysed by glutamate synthase (NADPH) large chain: A6070_01510, A6070_02420; glutamate synthase (NADPH) small chain: A6070_02755, A6070_11820.
Glycine <=> L-Serine. 5,10-Methylenetetrahydrofolate + Glycine + H2O <=> Tetrahydrofolate + L-Serine (R00945, EC 2.1.2.1). Catalysed by glycine hydroxymethyltransferase: glyA (A6070_05950).
(S)-1-Pyrroline-5-carboxylate => L-Proline. L-Proline + NAD+ <=> (S)-1-Pyrroline-5-carboxylate + NADH + H+ (R01248, EC 1.5.1.2). Catalysed by pyrroline-5-carboxylate reductase: A6070_01945.
O-Phospho-L-serine => L-Cysteine. O-Phospho-L-serine + Hydrogen sulfide <=> L-Cysteine + Orthophosphate (R07274, EC 2.5.1.47). Catalysed by cysteine synthase: A6070_03160.
O-Acetyl-L-serine => S-Sulfo-L-cysteine. O-Acetyl-L-serine + Thiosulfate <=> S-Sulfo-L-cysteine + Acetate (R03132, EC 2.5.1.144). Catalysed by S-sulfo-L-cysteine synthase (O-acetyl-L-serine-dependent): cysM (A6070_01315).
L-Leucine <=> 4-Methyl-2-oxopentanoate. L-Leucine + 2-Oxoglutarate <=> 4-Methyl-2-oxopentanoate + L-Glutamate (R01090, EC 2.6.1.42). Catalysed by branched-chain amino acid aminotransferase: A6070_02435, A6070_10490.

## Modules complete in this genome
Lysine biosynthesis, DAP aminotransferase pathway, aspartate => lysine (M00527)
Valine/isoleucine biosynthesis, pyruvate => valine / 2-oxobutanoate => isoleucine (M00019)
Cysteine biosynthesis, serine => cysteine (M00021)
Tryptophan biosynthesis, chorismate => tryptophan (M00023)
Ornithine biosynthesis, glutamate => ornithine (M00028)
Citrate cycle, first carbon oxidation, oxaloacetate => 2-oxoglutarate (M00010)
PRPP biosynthesis, ribose-5P => PRPP (M00005)
Pentose phosphate pathway, non-oxidative phase, fructose-6P => ribose-5P (M00007)
Proline biosynthesis, glutamate => proline (M00015)
Threonine biosynthesis, aspartate => homoserine => threonine (M00018)
Arginine biosynthesis, ornithine => arginine (M00844)
